Quinone Biosynthesis in Saccharomyces cerevisiae S288C
Subsystem of Results_151006_Anaerobic_0.25_iMM904_NADcorrected_1127_FTHFLm_Rintala_Anaerobic (tlawrence3/Tasmanian-Devil), a genome-scale metabolic model of Saccharomyces cerevisiae S288C. It holds 9 reactions and 9 genes.
The model file names no subsystems; reactions are grouped by the subsystem or pathway that their identifiers have in BiGG, VMH, KEGG or MetaCyc, so a group may be only a fragment of its pathway.

1. S adenosyl L methionine3 hexaprenyl 4 5 dihydroxylate O methyltransferase  mitochondrial (R_3DH5HPBMTm), EC 2.1.1.114
   3 Hexaprenyl 4 5 dihydroxybenzoate + S Adenosyl L methionine → 3 Hexaprenyl 4 hydroxy 5 methoxybenzoate + S Adenosyl L homocysteine + H  (mitochondrion)
   Genes: COQ3 and COQ4 and COQ5 and COQ6 and CAT5 and COQ8 and COQ9

2. 3 Hexaprenyl 4 hydroxy 5 methoxybenzoate decarboxylase  mitochondrial (R_3HPH5MBDCm), EC 4.1.1
   3 Hexaprenyl 4 hydroxy 5 methoxybenzoate → 2 Hexaprenyl 6 methoxyphenol + CO2  (mitochondrion)

3. 2 Hexaprenyl 6 methoxyphenol monooxygenase  mitochondrial (R_2HP6MPMOm)
   2 Hexaprenyl 6 methoxyphenol + O2 → 2 Hexaprenyl 6 methoxy 1 4 benzoquinone + H2O  (mitochondrion)
   Genes: COQ3 and COQ4 and COQ5 and COQ6 and CAT5 and COQ8 and COQ9

4. 2 hexaprenyl 6 methoxy 1 4 benzoquinone methyltransferase  mitochondrial (R_2HPMBQMTm)
   2 Hexaprenyl 6 methoxy 1 4 benzoquinone + S Adenosyl L methionine → 2 hexaprenyl 3 methyl 6 methoxy 1 4 benzoquinone + S Adenosyl L homocysteine + H  (mitochondrion)
   Genes: COQ3 and COQ4 and COQ5 and COQ6 and CAT5 and COQ8 and COQ9

5. 2 hexaprenyl 3 methyl 6 methoxy 1 4 benzoquinone monooxygenase  mitochondrial (R_2HPMMBQMOm)
   2 hexaprenyl 3 methyl 6 methoxy 1 4 benzoquinone + 0.5 O2 → 2 hexaprenyl 3 methyl 5 hydroxy 6 methoxy 1 4 benzoquinone  (mitochondrion)
   Genes: COQ3 and COQ4 and COQ5 and COQ6 and CAT5 and COQ8 and COQ9

6. 2 hexaprenyl 3 methyl 5 hydroxy 6 methoxy 1 4 benzoquinone methyltransferase  mitochondrial (R_2HMHMBQMTm)
   2 hexaprenyl 3 methyl 5 hydroxy 6 methoxy 1 4 benzoquinone + S Adenosyl L methionine → S Adenosyl L homocysteine + H + Ubiquinone_6  (mitochondrion)
   Genes: COQ3 and COQ4 and COQ5 and COQ6 and CAT5 and COQ8 and COQ9

7. 3 Hexaprenyl 4 5 dihydroxybenzoate hydroxylase  mitochondrial (R_3OPHB5Hm)
   3 Hexaprenyl 4 hydroxybenzoate + 0.5 O2 → 3 Hexaprenyl 4 5 dihydroxybenzoate  (cytosol)

8. Trans pentaprenyltranstransferase  mitochondrial (R_PPTTm), EC 2.5.1.-
   Isopentenyl_diphosphate + all trans Pentaprenyl diphosphate → all trans Hexaprenyl diphosphate + Diphosphate  (mitochondrion)
   Genes: COQ1

9. Hydroxybenzoate octaprenyltransferase  mitochondrial (R_HBZOPT6m), EC 2.5.1.39
   4_Hydroxybenzoate + all trans Hexaprenyl diphosphate → 3 Hexaprenyl 4 hydroxybenzoate + Diphosphate  (mitochondrion)
   Genes: COQ2